# Biosynthesis of cofactors - Bacteroides stercoris
KEGG pathway bste01240
Organism: Bacteroides stercoris (Prokaryotes > Bacteria > Bacteroidota > Bacteroides)
Genes are placed on KEGG's reference pathway by orthology. The organism may not use every step.
Class: Pathway map

[Cobalamin biosynthesis, cobyrinate a,c-diamide => cobalamin (module M00122, complete in this genome)]
(1) Cob(II)yrinate a,c diamide => Adenosyl cobyrinate a,c diamide. 2 ATP + 2 Cob(II)yrinate a,c diamide + [Reduced NADPH---hemoprotein reductase] <=> 2 Triphosphate + 2 Adenosyl cobyrinate a,c diamide + [Oxidized NADPH---hemoprotein reductase] (R12184, EC 2.5.1.17). Catalysed by cob(I)alamin adenosyltransferase: K6V31_04190, K6V31_09550.
(2) Adenosyl cobyrinate a,c diamide => Adenosyl cobyrinate hexaamide. Adenosyl cobyrinate a,c diamide + 4 L-Glutamine + 4 ATP + 4 H2O <=> Adenosyl cobyrinate hexaamide + 4 L-Glutamate + 4 Orthophosphate + 4 ADP (R05225, EC 6.3.5.10). Catalysed by adenosylcobyric acid synthase: K6V31_04135.
(3) Adenosyl cobyrinate hexaamide => Adenosyl cobinamide. ATP + Adenosyl cobyrinate hexaamide + (R)-1-Aminopropan-2-ol <=> ADP + Orthophosphate + Adenosyl cobinamide (R07302, EC 6.3.1.10). Catalysed by adenosylcobinamide-phosphate synthase: cbiB (K6V31_04125).
(4) Adenosyl cobinamide => Adenosyl cobinamide phosphate. Adenosyl cobinamide + ATP <=> Adenosyl cobinamide phosphate + ADP (R05221, EC 2.7.1.156). Catalysed by adenosylcobinamide kinase / adenosylcobinamide-phosphate guanylyltransferase: cobU (K6V31_04105). Alternatively: Adenosyl cobinamide + GTP <=> Adenosyl cobinamide phosphate + GDP (R06558, EC 2.7.1.156). Catalysed by adenosylcobinamide kinase / adenosylcobinamide-phosphate guanylyltransferase: cobU.
- Alternative to steps 3-4: Adenosyl cobyrinate hexaamide => Adenosyl cobinamide phosphate. Adenosyl cobyrinate hexaamide + D-1-Aminopropan-2-ol O-phosphate + ATP <=> Adenosyl cobinamide phosphate + ADP + Orthophosphate (R06529, EC 6.3.1.10). Catalysed by adenosylcobinamide-phosphate synthase: cbiB.
(5) Adenosyl cobinamide phosphate => Adenosine-GDP-cobinamide. Adenosyl cobinamide phosphate + GTP <=> Adenosine-GDP-cobinamide + Diphosphate (R05222, EC 2.7.7.62). Catalysed by adenosylcobinamide kinase / adenosylcobinamide-phosphate guanylyltransferase: cobU.
(6) New starting compound: Dimethylbenzimidazole => N1-(5-Phospho-alpha-D-ribosyl)-5,6-dimethylbenzimidazole. Nicotinate D-ribonucleotide + Dimethylbenzimidazole <=> Nicotinate + N1-(5-Phospho-alpha-D-ribosyl)-5,6-dimethylbenzimidazole + H+ (R04148, EC 2.4.2.21). Catalysed by nicotinate-nucleotide--dimethylbenzimidazole phosphoribosyltransferase: cobT (K6V31_04110).
(7) N1-(5-Phospho-alpha-D-ribosyl)-5,6-dimethylbenzimidazole => alpha-Ribazole. N1-(5-Phospho-alpha-D-ribosyl)-5,6-dimethylbenzimidazole + H2O <=> alpha-Ribazole + Orthophosphate (R04594, EC 3.1.3.73). Catalysed by alpha-ribazole phosphatase: cobC (K6V31_04120).
(8) Adenosine-GDP-cobinamide + alpha-Ribazole => Cobamide coenzyme. Cobamide coenzyme + GMP <=> Adenosine-GDP-cobinamide + alpha-Ribazole (R05223, EC 2.7.8.26). Catalysed by adenosylcobinamide-GDP ribazoletransferase: cobS (K6V31_04115).

[Riboflavin biosynthesis, plants and bacteria, GTP => riboflavin/FMN/FAD (module M00125, complete in this genome)]
(1) GTP => 2,5-Diamino-6-(5-phospho-D-ribosylamino)pyrimidin-4(3H)-one. GTP + 4 H2O <=> Formate + 2,5-Diamino-6-(5-phospho-D-ribosylamino)pyrimidin-4(3H)-one + 2 Orthophosphate (R00425, EC 3.5.4.25). Catalysed by 3,4-dihydroxy 2-butanone 4-phosphate synthase / GTP cyclohydrolase II: K6V31_12635.
(2) 2,5-Diamino-6-(5-phospho-D-ribosylamino)pyrimidin-4(3H)-one => 5-Amino-6-(5'-phosphoribosylamino)uracil. 2,5-Diamino-6-(5-phospho-D-ribosylamino)pyrimidin-4(3H)-one + H2O <=> 5-Amino-6-(5'-phosphoribosylamino)uracil + Ammonia (R03459, EC 3.5.4.26). Catalysed by diaminohydroxyphosphoribosylaminopyrimidine deaminase / 5-amino-6-(5-phosphoribosylamino)uracil reductase: ribD (K6V31_12150).
(3) 5-Amino-6-(5'-phosphoribosylamino)uracil => 5-Amino-6-(5'-phospho-D-ribitylamino)uracil. 5-Amino-6-(5'-phospho-D-ribitylamino)uracil + NADP+ <=> 5-Amino-6-(5'-phosphoribosylamino)uracil + NADPH + H+ (R03458, EC 1.1.1.193). Catalysed by diaminohydroxyphosphoribosylaminopyrimidine deaminase / 5-amino-6-(5-phosphoribosylamino)uracil reductase: ribD.
(4) 5-Amino-6-(5'-phospho-D-ribitylamino)uracil => 5-Amino-6-(1-D-ribitylamino)uracil. 5-Amino-6-(5'-phospho-D-ribitylamino)uracil + H2O <=> 5-Amino-6-(1-D-ribitylamino)uracil + Orthophosphate (R07280, EC 3.1.3.104). Catalysed by 5-amino-6-(5-phospho-D-ribitylamino)uracil phosphatase: K6V31_13720.
(5) New starting compound: D-Ribulose 5-phosphate => L-3,4-Dihydroxybutan-2-one 4-phosphate. D-Ribulose 5-phosphate <=> L-3,4-Dihydroxybutan-2-one 4-phosphate + Formate (R07281, EC 4.1.99.12). Catalysed by 3,4-dihydroxy 2-butanone 4-phosphate synthase / GTP cyclohydrolase II: K6V31_12635.
(6) 5-Amino-6-(1-D-ribitylamino)uracil + L-3,4-Dihydroxybutan-2-one 4-phosphate => 6,7-Dimethyl-8-(D-ribityl)lumazine. 5-Amino-6-(1-D-ribitylamino)uracil + L-3,4-Dihydroxybutan-2-one 4-phosphate <=> 6,7-Dimethyl-8-(D-ribityl)lumazine + 2 H2O + Orthophosphate (R04457, EC 2.5.1.78). Catalysed by 6,7-dimethyl-8-ribityllumazine synthase: ribH (K6V31_14615).
(7) 6,7-Dimethyl-8-(D-ribityl)lumazine => Riboflavin. 2 6,7-Dimethyl-8-(D-ribityl)lumazine <=> Riboflavin + 5-Amino-6-(1-D-ribitylamino)uracil (R00066, EC 2.5.1.9). Catalysed by riboflavin synthase: K6V31_04470.
(8) Riboflavin => FMN. ATP + Riboflavin <=> ADP + FMN (R00549, EC 2.7.1.26). Catalysed by riboflavin kinase / FMN adenylyltransferase: K6V31_09695.
(9) FMN => FAD. ATP + FMN <=> Diphosphate + FAD (R00161, EC 2.7.7.2). Catalysed by riboflavin kinase / FMN adenylyltransferase: K6V31_09695.

[Tetrahydrofolate biosynthesis, GTP => THF (module M00126, complete in this genome)]
(1) GTP => Formamidopyrimidine nucleoside triphosphate. GTP + H2O <=> Formamidopyrimidine nucleoside triphosphate (R00428, EC 3.5.4.16). Catalysed by GTP cyclohydrolase IA: folE (K6V31_14155).
(2) Formamidopyrimidine nucleoside triphosphate => 2,5-Diaminopyrimidine nucleoside triphosphate. Formamidopyrimidine nucleoside triphosphate + H2O <=> 2,5-Diaminopyrimidine nucleoside triphosphate + Formate (R05046, EC 3.5.4.16). Catalysed by GTP cyclohydrolase IA: folE.
(3) 2,5-Diaminopyrimidine nucleoside triphosphate <=> 2,5-Diamino-6-(5'-triphosphoryl-3',4'-trihydroxy-2'-oxopentyl)-amino-4-oxopyrimidine (R05048, EC 3.5.4.16). Catalysed by GTP cyclohydrolase IA: folE.
(4) 2,5-Diamino-6-(5'-triphosphoryl-3',4'-trihydroxy-2'-oxopentyl)-amino-4-oxopyrimidine => 7,8-Dihydroneopterin 3'-triphosphate. 7,8-Dihydroneopterin 3'-triphosphate + H2O <=> 2,5-Diamino-6-(5'-triphosphoryl-3',4'-trihydroxy-2'-oxopentyl)-amino-4-oxopyrimidine (R04639, EC 3.5.4.16). Catalysed by GTP cyclohydrolase IA: folE.
(5) 7,8-Dihydroneopterin 3'-triphosphate => Dihydroneopterin phosphate. Reaction R04638. No gene is listed for this step.
(6) Dihydroneopterin phosphate => 7,8-Dihydroneopterin. Reaction R04621. No gene is listed for this step.
- Alternative to steps 5-6: 7,8-Dihydroneopterin 3'-triphosphate => 7,8-Dihydroneopterin. 7,8-Dihydroneopterin 3'-triphosphate + 3 H2O <=> 7,8-Dihydroneopterin + 3 Orthophosphate (R04620, EC 3.1.3.1). Catalysed by alkaline phosphatase: K6V31_10535, K6V31_11975, K6V31_14235.
(7) 7,8-Dihydroneopterin => 6-(Hydroxymethyl)-7,8-dihydropterin. 7,8-Dihydroneopterin <=> Glycolaldehyde + 6-(Hydroxymethyl)-7,8-dihydropterin (R03504, EC 4.1.2.25). Catalysed by 7,8-dihydroneopterin aldolase/epimerase/oxygenase: folB (K6V31_07785).
(8) 6-(Hydroxymethyl)-7,8-dihydropterin => 6-Hydroxymethyl-7,8-dihydropterin diphosphate. ATP + 6-(Hydroxymethyl)-7,8-dihydropterin <=> AMP + 6-Hydroxymethyl-7,8-dihydropterin diphosphate (R03503, EC 2.7.6.3). Catalysed by 2-amino-4-hydroxy-6-hydroxymethyldihydropteridine diphosphokinase: K6V31_02485, folK (K6V31_10635).
(9) From the product of step 7: 6-(Hydroxymethyl)-7,8-dihydropterin => Dihydropteroate. 6-(Hydroxymethyl)-7,8-dihydropterin + 4-Aminobenzoate <=> Dihydropteroate + H2O (R03066, EC 2.5.1.15). Catalysed by dihydropteroate synthase: folP (K6V31_11925).
(10) From the product of step 8: 6-Hydroxymethyl-7,8-dihydropterin diphosphate => Dihydropteroate. 6-Hydroxymethyl-7,8-dihydropterin diphosphate + 4-Aminobenzoate <=> Diphosphate + Dihydropteroate (R03067, EC 2.5.1.15). Catalysed by dihydropteroate synthase: folP.
(11) Dihydropteroate => Dihydrofolate. ATP + Dihydropteroate + L-Glutamate <=> ADP + Orthophosphate + Dihydrofolate (R02237, EC 6.3.2.12, 6.3.2.17). Catalysed by dihydrofolate synthase / folylpolyglutamate synthase: K6V31_04530.
(12) Dihydrofolate <=> Tetrahydrofolate. Tetrahydrofolate + NAD+ <=> Dihydrofolate + NADH + H+ (R00936, EC 1.5.1.3). Catalysed by dihydrofolate reductase: K6V31_01360, K6V31_07320. Alternatively: Tetrahydrofolate + NADP+ <=> Dihydrofolate + NADPH + H+ (R00939, EC 1.5.1.3). Catalysed by dihydrofolate reductase: K6V31_01360, K6V31_07320.

[De novo pyrimidine biosynthesis, glutamine (+ PRPP) => UMP (module M00051, complete in this genome)]
(1) L-Glutamine => Carbamoyl phosphate. 2 ATP + L-Glutamine + HCO3- + H2O <=> 2 ADP + Orthophosphate + L-Glutamate + Carbamoyl phosphate (R00575, EC 6.3.5.5). Catalysed by carbamoyl-phosphate synthase large subunit: carB (K6V31_03640), carB (K6V31_13715); carbamoyl-phosphate synthase small subunit: carA (K6V31_03645).
(2) Carbamoyl phosphate => N-Carbamoyl-L-aspartate. Carbamoyl phosphate + L-Aspartate <=> Orthophosphate + N-Carbamoyl-L-aspartate (R01397, EC 2.1.3.2). Catalysed by aspartate carbamoyltransferase catalytic subunit: pyrB (K6V31_02340); aspartate carbamoyltransferase regulatory subunit: pyrI (K6V31_02335).
(3) N-Carbamoyl-L-aspartate => (S)-Dihydroorotate. (S)-Dihydroorotate + H2O <=> N-Carbamoyl-L-aspartate (R01993, EC 3.5.2.3). Catalysed by dihydroorotase: K6V31_00125.
(4) (S)-Dihydroorotate => Orotate. (S)-Dihydroorotate + Fumarate <=> Orotate + Succinate (R01867, EC 1.3.98.1). Catalysed by dihydroorotate dehydrogenase (fumarate): K6V31_04520. Alternatively: (S)-Dihydroorotate + NAD+ <=> Orotate + H+ + NADH (R01869, EC 1.3.1.14). Catalysed by dihydroorotate dehydrogenase electron transfer subunit: K6V31_03255; dihydroorotate dehydrogenase (NAD+) catalytic subunit: K6V31_03260.
(5) Orotate + 5-Phospho-alpha-D-ribose 1-diphosphate => Orotidine 5'-phosphate. Orotidine 5'-phosphate + Diphosphate <=> Orotate + 5-Phospho-alpha-D-ribose 1-diphosphate (R01870, EC 2.4.2.10). Catalysed by orotate phosphoribosyltransferase: pyrE (K6V31_12165).
(6) Orotidine 5'-phosphate => UMP. Orotidine 5'-phosphate <=> UMP + CO2 (R00965, EC 4.1.1.23). Catalysed by orotidine-5'-phosphate decarboxylase: pyrF (K6V31_14440).

[NAD biosynthesis, aspartate => quinolinate => NAD (module M00115, complete in this genome)]
(1) L-Aspartate => Iminoaspartate. L-Aspartate + Oxygen <=> Iminoaspartate + Hydrogen peroxide (R00481, EC 1.4.3.16). Catalysed by L-aspartate oxidase: nadB (K6V31_10735).
(2) Iminoaspartate => Quinolinate. Quinolinate + 2 H2O + Orthophosphate <=> Iminoaspartate + Glycerone phosphate (R04292, EC 2.5.1.72). Catalysed by quinolinate synthase: nadA (K6V31_10825).
(3) Quinolinate => Nicotinate D-ribonucleotide. Nicotinate D-ribonucleotide + Diphosphate + CO2 <=> Quinolinate + 5-Phospho-alpha-D-ribose 1-diphosphate (R03348, EC 2.4.2.19). Catalysed by nicotinate-nucleotide pyrophosphorylase (carboxylating): nadC (K6V31_04395).
(4) Nicotinate D-ribonucleotide => Deamino-NAD+. ATP + Nicotinate D-ribonucleotide <=> Diphosphate + Deamino-NAD+ (R03005, EC 2.7.7.18). Catalysed by nicotinate-nucleotide adenylyltransferase: K6V31_07015.
(5) Deamino-NAD+ => NAD+. ATP + Deamino-NAD+ + L-Glutamine + H2O <=> AMP + Diphosphate + NAD+ + L-Glutamate (R00257, EC 6.3.5.1). Catalysed by NAD+ synthase (glutamine-hydrolysing): K6V31_00270.

[Pantothenate biosynthesis, valine/L-aspartate => pantothenate (module M00119, complete in this genome)]
(1) L-Valine <=> 3-Methyl-2-oxobutanoic acid. L-Valine + 2-Oxoglutarate <=> 3-Methyl-2-oxobutanoic acid + L-Glutamate (R01214, EC 2.6.1.42). Catalysed by branched-chain amino acid aminotransferase: K6V31_13885.
(2) 3-Methyl-2-oxobutanoic acid => 2-Dehydropantoate. 5,10-Methylenetetrahydrofolate + 3-Methyl-2-oxobutanoic acid + H2O <=> Tetrahydrofolate + 2-Dehydropantoate (R01226, EC 2.1.2.11). Catalysed by 3-methyl-2-oxobutanoate hydroxymethyltransferase: panB (K6V31_03490).
(3) 2-Dehydropantoate => (R)-Pantoate. (R)-Pantoate + NADP+ <=> 2-Dehydropantoate + NADPH + H+ (R02472, EC 1.1.1.169). Catalysed by 2-dehydropantoate 2-reductase: K6V31_10885.
(4) New starting compound: L-Aspartate => beta-Alanine. L-Aspartate <=> beta-Alanine + CO2 (R00489, EC 4.1.1.11). Catalysed by aspartate 1-decarboxylase: K6V31_14725.
(5) (R)-Pantoate + beta-Alanine => Pantothenate. ATP + (R)-Pantoate + beta-Alanine <=> AMP + Diphosphate + Pantothenate (R02473, EC 6.3.2.1). Catalysed by pantoate--beta-alanine ligase: panC (K6V31_14720).

[Coenzyme A biosynthesis, pantothenate => CoA (module M00120, complete in this genome)]
(1) Pantothenate => D-4'-Phosphopantothenate. ATP + Pantothenate <=> ADP + D-4'-Phosphopantothenate (R03018, EC 2.7.1.33). Catalysed by type III pantothenate kinase: K6V31_15085; type II pantothenate kinase: coaW (K6V31_15005).
(2) D-4'-Phosphopantothenate => (R)-4'-Phosphopantothenoyl-L-cysteine. CTP + D-4'-Phosphopantothenate + L-Cysteine <=> CMP + Diphosphate + (R)-4'-Phosphopantothenoyl-L-cysteine (R04231, EC 6.3.2.5). Catalysed by phosphopantothenoylcysteine decarboxylase / phosphopantothenate---cysteine ligase: coaBC (K6V31_04555).
(3) (R)-4'-Phosphopantothenoyl-L-cysteine => Pantetheine 4'-phosphate. (R)-4'-Phosphopantothenoyl-L-cysteine <=> Pantetheine 4'-phosphate + CO2 (R03269, EC 4.1.1.36). Catalysed by phosphopantothenoylcysteine decarboxylase / phosphopantothenate---cysteine ligase: coaBC.
(4) Pantetheine 4'-phosphate => Dephospho-CoA. ATP + Pantetheine 4'-phosphate <=> Diphosphate + Dephospho-CoA (R03035, EC 2.7.7.3). Catalysed by pantetheine-phosphate adenylyltransferase: coaD (K6V31_10355).
(5) Dephospho-CoA => CoA. ATP + Dephospho-CoA <=> ADP + CoA (R00130, EC 2.7.1.24). Catalysed by dephospho-CoA kinase: coaE (K6V31_05675).

[C1-unit interconversion, prokaryotes (module M00140, complete in this genome)]
(1) Tetrahydrofolate => 5,10-Methylenetetrahydrofolate. 5,10-Methylenetetrahydrofolate + Glycine + H2O <=> Tetrahydrofolate + L-Serine (R00945, EC 2.1.2.1). Catalysed by glycine hydroxymethyltransferase: K6V31_02320.
(2) 5,10-Methylenetetrahydrofolate <=> 5,10-Methenyltetrahydrofolate. 5,10-Methylenetetrahydrofolate + NADP+ <=> 5,10-Methenyltetrahydrofolate + NADPH (R01220, EC 1.5.1.5). Catalysed by methylenetetrahydrofolate dehydrogenase (NADP+) / methenyltetrahydrofolate cyclohydrolase: folD (K6V31_04960).
(3) 5,10-Methenyltetrahydrofolate <=> 10-Formyltetrahydrofolate. 5,10-Methenyltetrahydrofolate + H2O <=> 10-Formyltetrahydrofolate + H+ (R01655, EC 3.5.4.9). Catalysed by methylenetetrahydrofolate dehydrogenase (NADP+) / methenyltetrahydrofolate cyclohydrolase: folD; methenyltetrahydrofolate cyclohydrolase: K6V31_09190.
(4) 10-Formyltetrahydrofolate => Tetrahydrofolate. Tetrahydrofolate + Formate + ATP <=> ADP + Orthophosphate + 10-Formyltetrahydrofolate (R00943, EC 6.3.4.3). Catalysed by formate--tetrahydrofolate ligase: K6V31_02315.

[Lipoic acid biosynthesis, plants and bacteria, octanoyl-ACP => dihydrolipoyl-E2/H (module M00881, complete in this genome)]
(1) Octanoyl-[acp] => [Lipoyl-carrier protein E2]-N6-octanoyl-L-lysine. Octanoyl-[acp] + Lipoyl-carrier protein E2 <=> [Lipoyl-carrier protein E2]-N6-octanoyl-L-lysine + Acyl-carrier protein (R12427, EC 2.3.1.181). Catalysed by lipoyl(octanoyl) transferase: lipB (K6V31_01700).
(2) [Lipoyl-carrier protein E2]-N6-octanoyl-L-lysine => Enzyme N6-(dihydrolipoyl)lysine. [Lipoyl-carrier protein E2]-N6-octanoyl-L-lysine + [Fe-S] cluster scaffold protein carrying a [4Fe-4S]2+ cluster + 2 S-Adenosyl-L-methionine + 2 Reduced [2Fe-2S] ferredoxin + 8 H+ <=> Enzyme N6-(dihydrolipoyl)lysine + [Fe-S] cluster scaffold protein + 2 Hydrogen sulfide + 4 Fe2+ + 2 L-Methionine + 2 5'-Deoxyadenosine + 2 Oxidized [2Fe-2S] ferredoxin (R12423, EC 2.8.1.8). Catalysed by lipoyl synthase: lipA (K6V31_07890).
(3) From the substrate of step 1: Octanoyl-[acp] => [Glycine cleavage system H]-N6-octanoyl-L-lysine. Octanoyl-[acp] + Glycine cleavage system H <=> [Glycine cleavage system H]-N6-octanoyl-L-lysine + Acyl-carrier protein (R12428, EC 2.3.1.181). Catalysed by lipoyl(octanoyl) transferase: lipB.
(4) [Glycine cleavage system H]-N6-octanoyl-L-lysine => Dihydrolipoylprotein. [Glycine cleavage system H]-N6-octanoyl-L-lysine + [Fe-S] cluster scaffold protein carrying a [4Fe-4S]2+ cluster + 2 S-Adenosyl-L-methionine + 2 Reduced [2Fe-2S] ferredoxin + 8 H+ <=> Dihydrolipoylprotein + [Fe-S] cluster scaffold protein + 2 Hydrogen sulfide + 4 Fe2+ + 2 L-Methionine + 2 5'-Deoxyadenosine + 2 Oxidized [2Fe-2S] ferredoxin (R12424, EC 2.8.1.8). Catalysed by lipoyl synthase: lipA.

[Pimeloyl-ACP biosynthesis, BioC-BioH pathway, malonyl-ACP => pimeloyl-ACP (module M00572, partly present)]
(1) Malonyl-[acyl-carrier protein] => Malonyl-[acp] methyl ester. S-Adenosyl-L-methionine + Malonyl-[acyl-carrier protein] <=> S-Adenosyl-L-homocysteine + Malonyl-[acp] methyl ester (R09543, EC 2.1.1.197). Catalysed by malonyl-CoA O-methyltransferase: bioC (K6V31_03950).
(2) Malonyl-[acp] methyl ester => 3-Ketoglutaryl-[acp] methyl ester. Malonyl-[acp] methyl ester + Malonyl-[acyl-carrier protein] <=> 3-Ketoglutaryl-[acp] methyl ester + CO2 + Acyl-carrier protein (R10115, EC 2.3.1.179). Catalysed by 3-oxoacyl-[acyl-carrier-protein] synthase II: fabF (K6V31_11270).
(3) 3-Ketoglutaryl-[acp] methyl ester => 3-Hydroxyglutaryl-[acp] methyl ester. 3-Ketoglutaryl-[acp] methyl ester + NADPH + H+ <=> 3-Hydroxyglutaryl-[acp] methyl ester + NADP+ (R10116, EC 1.1.1.100). Catalysed by 3-oxoacyl-[acyl-carrier protein] reductase: fabG (K6V31_09070).
(4) 3-Hydroxyglutaryl-[acp] methyl ester => Enoylglutaryl-[acp] methyl ester. Reaction R10117. No gene is listed for this step.
(5) Enoylglutaryl-[acp] methyl ester => Glutaryl-[acp] methyl ester. Enoylglutaryl-[acp] methyl ester + NADPH + H+ <=> Glutaryl-[acp] methyl ester + NADP+ (R10118, EC 1.3.1.10). Catalysed by enoyl-[acyl-carrier protein] reductase I: K6V31_07905.
(6) Glutaryl-[acp] methyl ester => 3-Ketopimeloyl-[acp] methyl ester. Glutaryl-[acp] methyl ester + Malonyl-[acyl-carrier protein] <=> 3-Ketopimeloyl-[acp] methyl ester + CO2 + Acyl-carrier protein (R10119, EC 2.3.1.179). Catalysed by 3-oxoacyl-[acyl-carrier-protein] synthase II: fabF.
(7) 3-Ketopimeloyl-[acp] methyl ester => 3-Hydroxypimeloyl-[acp] methyl ester. 3-Ketopimeloyl-[acp] methyl ester + NADPH + H+ <=> 3-Hydroxypimeloyl-[acp] methyl ester + NADP+ (R10120, EC 1.1.1.100). Catalysed by 3-oxoacyl-[acyl-carrier protein] reductase: fabG.
(8) 3-Hydroxypimeloyl-[acp] methyl ester => Enoylpimeloyl-[acp] methyl ester. Reaction R10121. No gene is listed for this step.
(9) Enoylpimeloyl-[acp] methyl ester => Pimeloyl-[acyl-carrier protein] methyl ester. Enoylpimeloyl-[acp] methyl ester + NADPH + H+ <=> Pimeloyl-[acyl-carrier protein] methyl ester + NADP+ (R10122, EC 1.3.1.10). Catalysed by enoyl-[acyl-carrier protein] reductase I: K6V31_07905.
(10) Pimeloyl-[acyl-carrier protein] methyl ester => Pimeloyl-[acyl-carrier protein]. Pimeloyl-[acyl-carrier protein] methyl ester + H2O <=> Pimeloyl-[acyl-carrier protein] + Methanol (R09725, EC 3.1.1.85). Catalysed by pimeloyl-[acyl-carrier protein] methyl ester esterase: K6V31_03945.

[Thiamine biosynthesis, prokaryotes, AIR (+ DXP/tyrosine) => TMP/TPP (module M00127, partly present)]
(1) Sulfur-carrier protein => Adenylyl-[sulfur-carrier protein]. Reaction R07459. No gene is listed for this step.
(2) Adenylyl-[sulfur-carrier protein] => Thiocarboxy-[sulfur-carrier protein]. Reaction R07461. No gene is listed for this step.
(3) New starting compound: L-Tyrosine => Iminoglycine. L-Tyrosine + S-Adenosyl-L-methionine + Reduced acceptor <=> Iminoglycine + 4-Cresol + 5'-Deoxyadenosine + L-Methionine + Acceptor (R10246, EC 4.1.99.19). Catalysed by 2-iminoacetate synthase: thiH (K6V31_02705).
(4) 1-Deoxy-D-xylulose 5-phosphate + Iminoglycine + Thiocarboxy-[sulfur-carrier protein] => 2-[(2R,5Z)-2-Carboxy-4-methylthiazol-5(2H)-ylidene]ethyl phosphate. 1-Deoxy-D-xylulose 5-phosphate + Iminoglycine + Thiocarboxy-[sulfur-carrier protein] <=> 2-[(2R,5Z)-2-Carboxy-4-methylthiazol-5(2H)-ylidene]ethyl phosphate + Sulfur-carrier protein + 2 H2O (R10247, EC 2.8.1.10). Catalysed by thiazole synthase: K6V31_02715.
(5) 2-[(2R,5Z)-2-Carboxy-4-methylthiazol-5(2H)-ylidene]ethyl phosphate => 2-(2-Carboxy-4-methylthiazol-5-yl)ethyl phosphate. Reaction R09977. No gene is listed for this step.
(6) New starting compound: Aminoimidazole ribotide => 4-Amino-2-methyl-5-(phosphooxymethyl)pyrimidine. Aminoimidazole ribotide + S-Adenosyl-L-methionine <=> 4-Amino-2-methyl-5-(phosphooxymethyl)pyrimidine + 5'-Deoxyadenosine + L-Methionine + Formate + CO (R03472, EC 4.1.99.17). Catalysed by phosphomethylpyrimidine synthase: thiC (K6V31_02710).
(7) 4-Amino-2-methyl-5-(phosphooxymethyl)pyrimidine => 4-Amino-5-hydroxymethyl-2-methylpyrimidine diphosphate. ATP + 4-Amino-2-methyl-5-(phosphooxymethyl)pyrimidine <=> ADP + 4-Amino-5-hydroxymethyl-2-methylpyrimidine diphosphate (R04509, EC 2.7.4.7). Catalysed by hydroxymethylpyrimidine/phosphomethylpyrimidine kinase: thiD (K6V31_02690).
(8) 4-Amino-5-hydroxymethyl-2-methylpyrimidine diphosphate + 2-(2-Carboxy-4-methylthiazol-5-yl)ethyl phosphate => Thiamin monophosphate. 4-Amino-5-hydroxymethyl-2-methylpyrimidine diphosphate + 2-(2-Carboxy-4-methylthiazol-5-yl)ethyl phosphate <=> Thiamin monophosphate + Diphosphate + CO2 (R10712, EC 2.5.1.3). Catalysed by thiamine-phosphate pyrophosphorylase: K6V31_02695, K6V31_02720.
(9) Thiamin monophosphate => Thiamin diphosphate. ATP + Thiamin monophosphate <=> ADP + Thiamin diphosphate (R00617, EC 2.7.4.16). Catalysed by thiamine-monophosphate kinase: thiL (K6V31_06640).

[Menaquinone biosynthesis, chorismate (+ polyprenyl-PP) => menaquinol (module M00116, partly present)]
(1) Chorismate <=> Isochorismate. Reaction R01717. No gene is listed for this step.
(2) Isochorismate => 2-Succinyl-5-enolpyruvyl-6-hydroxy-3-cyclohexene-1-carboxylate. Isochorismate + 2-Oxoglutarate <=> 2-Succinyl-5-enolpyruvyl-6-hydroxy-3-cyclohexene-1-carboxylate + CO2 (R08165, EC 2.2.1.9). Catalysed by 2-succinyl-5-enolpyruvyl-6-hydroxy-3-cyclohexene-1-carboxylate synthase: menD (K6V31_04150).
(3) 2-Succinyl-5-enolpyruvyl-6-hydroxy-3-cyclohexene-1-carboxylate => (1R,6R)-6-Hydroxy-2-succinylcyclohexa-2,4-diene-1-carboxylate. Reaction R08166. No gene is listed for this step.
(4) (1R,6R)-6-Hydroxy-2-succinylcyclohexa-2,4-diene-1-carboxylate => 2-Succinylbenzoate. 2-Succinylbenzoate + H2O <=> (1R,6R)-6-Hydroxy-2-succinylcyclohexa-2,4-diene-1-carboxylate (R04031, EC 4.2.1.113). Catalysed by o-succinylbenzoate synthase: K6V31_04140.
(5) 2-Succinylbenzoate => 2-Succinylbenzoyl-CoA. Reaction R04030. No gene is listed for this step.
(6) 2-Succinylbenzoyl-CoA => 1,4-Dihydroxy-2-naphthoyl-CoA. 2-Succinylbenzoyl-CoA <=> 1,4-Dihydroxy-2-naphthoyl-CoA + H2O (R07263, EC 4.1.3.36). Catalysed by naphthoate synthase: menB (K6V31_04145).
(7) 1,4-Dihydroxy-2-naphthoyl-CoA => 1,4-Dihydroxy-2-naphthoate. Reaction R07262. No gene is listed for this step.
(8) 1,4-Dihydroxy-2-naphthoate + all-trans-Polyprenyl diphosphate => Demethylmenaquinol. all-trans-Polyprenyl diphosphate + 1,4-Dihydroxy-2-naphthoate <=> Demethylmenaquinol + Diphosphate + CO2 (R10757, EC 2.5.1.74). Catalysed by 1,4-dihydroxy-2-naphthoate polyprenyltransferase: menA (K6V31_07205).
(9) Demethylmenaquinol => Menaquinol. Demethylmenaquinol + S-Adenosyl-L-methionine <=> Menaquinol + S-Adenosyl-L-homocysteine (R09736, EC 2.1.1.163). Catalysed by demethylmenaquinone methyltransferase / 2-methoxy-6-polyprenyl-1,4-benzoquinol methylase: ubiE (K6V31_14480).

[Biotin biosynthesis, pimeloyl-ACP/CoA => biotin (module M00123, partly present)]
(1) Pimeloyl-[acyl-carrier protein] => 8-Amino-7-oxononanoate. Pimeloyl-[acyl-carrier protein] + L-Alanine <=> 8-Amino-7-oxononanoate + Acyl-carrier protein + CO2 (R10124, EC 2.3.1.47). Catalysed by 8-amino-7-oxononanoate synthase: K6V31_03940.
(2) New starting compound: Pimeloyl-CoA => 8-Amino-7-oxononanoate. Pimeloyl-CoA + L-Alanine <=> 8-Amino-7-oxononanoate + CoA + CO2 (R03210, EC 2.3.1.47). Catalysed by 8-amino-7-oxononanoate synthase: K6V31_03940.
(3) 8-Amino-7-oxononanoate => 7,8-Diaminononanoate. S-Adenosyl-L-methionine + 8-Amino-7-oxononanoate <=> S-Adenosyl-4-methylthio-2-oxobutanoate + 7,8-Diaminononanoate (R03231, EC 2.6.1.62). Catalysed by adenosylmethionine---8-amino-7-oxononanoate aminotransferase: bioA (K6V31_03935).
(4) 7,8-Diaminononanoate => Dethiobiotin. ATP + 7,8-Diaminononanoate + CO2 <=> ADP + Orthophosphate + Dethiobiotin (R03182, EC 6.3.3.3). Catalysed by dethiobiotin synthetase: bioD (K6V31_03955).
(5) Dethiobiotin => Biotin. Reaction R01078. No gene is listed for this step.

[Pyridoxal phosphate biosynthesis, erythrose-4P => pyridoxal-P (module M00124, partly present)]
(1) D-Erythrose 4-phosphate <=> 4-Phospho-D-erythronate. Reaction R01825. No gene is listed for this step.
(2) 4-Phospho-D-erythronate <=> 2-Oxo-3-hydroxy-4-phosphobutanoate. 4-Phospho-D-erythronate + NAD+ <=> 2-Oxo-3-hydroxy-4-phosphobutanoate + NADH + H+ (R04210, EC 1.1.1.290). Catalysed by erythronate-4-phosphate dehydrogenase: pdxB (K6V31_11285).
(3) 2-Oxo-3-hydroxy-4-phosphobutanoate <=> O-Phospho-4-hydroxy-L-threonine. O-Phospho-4-hydroxy-L-threonine + 2-Oxoglutarate <=> 2-Oxo-3-hydroxy-4-phosphobutanoate + L-Glutamate (R05085, EC 2.6.1.52). Catalysed by phosphoserine aminotransferase: serC (K6V31_01615).
(4) O-Phospho-4-hydroxy-L-threonine => 2-Amino-3-oxo-4-phosphonooxybutyrate. Reaction R05681. No gene is listed for this step.
(5) 2-Amino-3-oxo-4-phosphonooxybutyrate => 3-Amino-2-oxopropyl phosphate. Reaction R07406. No gene is listed for this step.
(6) 3-Amino-2-oxopropyl phosphate => Pyridoxine phosphate. 3-Amino-2-oxopropyl phosphate + 1-Deoxy-D-xylulose 5-phosphate <=> Pyridoxine phosphate + Orthophosphate + 2 H2O (R05838, EC 2.6.99.2). Catalysed by pyridoxine 5-phosphate synthase: K6V31_14095.
(7) Pyridoxine phosphate => Pyridoxal phosphate. Pyridoxine phosphate + Oxygen <=> Hydrogen peroxide + Pyridoxal phosphate (R00278, EC 1.4.3.5). Catalysed by pyridoxamine 5'-phosphate oxidase: pdxH (K6V31_00940).

[Adenine ribonucleotide biosynthesis, IMP => ADP,ATP (module M00049, partly present)]
(1) IMP => N6-(1,2-Dicarboxyethyl)-AMP. GTP + IMP + L-Aspartate <=> GDP + Orthophosphate + N6-(1,2-Dicarboxyethyl)-AMP (R01135, EC 6.3.4.4). Catalysed by adenylosuccinate synthase: K6V31_06415.
(2) N6-(1,2-Dicarboxyethyl)-AMP => AMP. N6-(1,2-Dicarboxyethyl)-AMP <=> Fumarate + AMP (R01083, EC 4.3.2.2). Catalysed by adenylosuccinate lyase: purB (K6V31_13740).
(3) AMP => ADP. ATP + AMP <=> 2 ADP (R00127, EC 2.7.4.3). Catalysed by adenylate kinase: K6V31_14520.
(4) ADP => ATP. Reaction R00331. No gene is listed for this step.

[Pyrimidine ribonucleotide biosynthesis, UMP => UDP/UTP,CDP/CTP (module M00052, partly present)]
(1) UMP <=> UDP. ATP + UMP <=> ADP + UDP (R00158, EC 2.7.4.22). Catalysed by uridylate kinase: pyrH (K6V31_08630).
(2) UDP <=> UTP. Reaction R00156. No gene is listed for this step.
(3) UTP => CTP. ATP + UTP + Ammonia <=> ADP + Orthophosphate + CTP (R00571, EC 6.3.4.2). Catalysed by CTP synthase: K6V31_02190. Alternatively: ATP + UTP + L-Glutamine + H2O <=> ADP + Orthophosphate + CTP + L-Glutamate (R00573, EC 6.3.4.2). Catalysed by CTP synthase: K6V31_02190.
(4) CTP <=> CDP. Reaction R00570. No gene is listed for this step.

[Further reactions]
- Sirohydrochlorin => Cobalt-sirohydrochlorin. Sirohydrochlorin + Cobalt ion <=> Cobalt-sirohydrochlorin + 2 H+ (R05807, EC 4.99.1.3). Catalysed by sirohydrochlorin cobaltochelatase: K6V31_04215, K6V31_04225.
- Cobalt-sirohydrochlorin => Cobalt-factor III. Cobalt-sirohydrochlorin + S-Adenosyl-L-methionine <=> Cobalt-factor III + S-Adenosyl-L-homocysteine (R05808, EC 2.1.1.151). Catalysed by precorrin-2/cobalt-factor-2 C20-methyltransferase: K6V31_04285.
- Cobalt-precorrin 5B => Cobalt-precorrin 6. Cobalt-precorrin 5B + S-Adenosyl-L-methionine <=> Cobalt-precorrin 6 + S-Adenosyl-L-homocysteine (R07773, EC 2.1.1.195). Catalysed by cobalt-precorrin-5B (C1)-methyltransferase: cbiD (K6V31_04245).
- Cobalt-dihydro-precorrin 6 => Cobalt-precorrin 7. Cobalt-dihydro-precorrin 6 + S-Adenosyl-L-methionine <=> Cobalt-precorrin 7 + S-Adenosyl-L-homocysteine + CO2 (R07774, EC 2.1.1.196). Catalysed by precorrin-6B C5,15-methyltransferase / cobalt-precorrin-6B C5,C15-methyltransferase: cbiE (K6V31_04235).
- Cobalt-precorrin 7 => Cobalt-precorrin 8. Cobalt-precorrin 7 + S-Adenosyl-L-methionine <=> Cobalt-precorrin 8 + S-Adenosyl-L-homocysteine (R07775, EC 2.1.1.289). Catalysed by precorrin-6B C5,15-methyltransferase / cobalt-precorrin-6B C5,C15-methyltransferase: cbiE.
- Cobyrinate => Cob(II)yrinate a,c diamide. Cobyrinate + 2 L-Glutamine + 2 ATP + 2 H2O <=> Cob(II)yrinate a,c diamide + 2 L-Glutamate + 2 ADP + 2 Orthophosphate (R05815, EC 6.3.5.11). Catalysed by cobyrinic acid a,c-diamide synthase: K6V31_04195.
- Precorrin 2 => Precorrin 3A. S-Adenosyl-L-methionine + Precorrin 2 <=> S-Adenosyl-L-homocysteine + Precorrin 3A + H+ (R03948, EC 2.1.1.130). Catalysed by precorrin-2/cobalt-factor-2 C20-methyltransferase: K6V31_04285.
- Precorrin 6Y => Precorrin 8X. 2 S-Adenosyl-L-methionine + Precorrin 6Y <=> 2 S-Adenosyl-L-homocysteine + Precorrin 8X + CO2 (R05149, EC 2.1.1.132). Catalysed by precorrin-6B C5,15-methyltransferase / cobalt-precorrin-6B C5,C15-methyltransferase: cbiE.
- Hydrogenobyrinate => Hydrogenobyrinate a,c diamide. Hydrogenobyrinate + 2 L-Glutamine + 2 ATP + 2 H2O <=> Hydrogenobyrinate a,c diamide + 2 Orthophosphate + 2 L-Glutamate + 2 ADP (R05224, EC 6.3.5.9). Catalysed by cobyrinic acid a,c-diamide synthase: K6V31_04195.
- Hydrogenobyrinate a,c diamide => Cob(II)yrinate a,c diamide. Hydrogenobyrinate a,c diamide + Cobalt ion + ATP + H2O <=> Cob(II)yrinate a,c diamide + Orthophosphate + ADP + H+ (R05227, EC 6.6.1.2). Catalysed by cobaltochelatase CobN: K6V31_07135.
- L-Glutamate => L-Glutamyl-tRNA(Glu). tRNA(Glu) + L-Glutamate + ATP <=> L-Glutamyl-tRNA(Glu) + Diphosphate + AMP (R05578, EC 6.1.1.17). Catalysed by glutamyl-tRNA synthetase: gltX (K6V31_09505).
- Hydroxymethylbilane => Uroporphyrinogen III. Hydroxymethylbilane <=> Uroporphyrinogen III + H2O (R03165, EC 4.2.1.75). Catalysed by uroporphyrinogen-III synthase: K6V31_10595.
- 2-Methoxy-6-all-trans-polyprenyl-1,4-benzoquinol => 5-Methoxy-2-methyl-3-(all-trans-polyprenyl)benzene-1,4-diol. S-Adenosyl-L-methionine + 2-Methoxy-6-all-trans-polyprenyl-1,4-benzoquinol <=> S-Adenosyl-L-homocysteine + 5-Methoxy-2-methyl-3-(all-trans-polyprenyl)benzene-1,4-diol (R09737, EC 2.1.1.201). Catalysed by demethylmenaquinone methyltransferase / 2-methoxy-6-polyprenyl-1,4-benzoquinol methylase: ubiE.
- D-Fructose 6-phosphate => D-Mannose 6-phosphate. D-Mannose 6-phosphate <=> D-Fructose 6-phosphate (R00772, EC 5.3.1.8). Catalysed by mannose-6-phosphate isomerase: K6V31_00365.
- UDP-glucose => UDP-glucuronate. UDP-glucose + H2O + 2 NAD+ <=> UDP-glucuronate + 2 NADH + 2 H+ (R00286, EC 1.1.1.22). Catalysed by UDPglucose 6-dehydrogenase: K6V31_03080.
- Thiamin monophosphate => Thiamine. Thiamin monophosphate + H2O <=> Thiamine + Orthophosphate (R02135, EC 3.1.3.1). Catalysed by alkaline phosphatase: K6V31_10535, K6V31_11975, K6V31_14235.
- Thiamine => Thiamin diphosphate. ATP + Thiamine <=> AMP + Thiamin diphosphate (R00619, EC 2.7.6.2). Catalysed by thiamine pyrophosphokinase: K6V31_08875.
- GTP => (8S)-3',8-Cyclo-7,8-dihydroguanosine 5'-triphosphate. GTP + S-Adenosyl-L-methionine + Reduced acceptor <=> (8S)-3',8-Cyclo-7,8-dihydroguanosine 5'-triphosphate + 5'-Deoxyadenosine + L-Methionine + Acceptor (R09394, EC 4.1.99.22). Catalysed by GTP 3',8-cyclase: K6V31_13555.
- 8-Amino-7-(carboxyamino)nonanoate => Dethiobiotin. 8-Amino-7-(carboxyamino)nonanoate + ATP <=> Dethiobiotin + ADP + Orthophosphate (R12934, EC 6.3.3.3). Catalysed by dethiobiotin synthetase: bioD.
- Chorismate => 4-Amino-4-deoxychorismate. Chorismate + L-Glutamine <=> 4-Amino-4-deoxychorismate + L-Glutamate (R01716, EC 2.6.1.85). Catalysed by para-aminobenzoate synthetase component I: K6V31_08430.
- 4-Amino-4-deoxychorismate => 4-Aminobenzoate. 4-Amino-4-deoxychorismate <=> 4-Aminobenzoate + Pyruvate (R05553, EC 4.1.3.38). Catalysed by 4-amino-4-deoxychorismate lyase: K6V31_08435.
- GTP => 7,8-Dihydroneopterin 3'-triphosphate. GTP + H2O <=> 7,8-Dihydroneopterin 3'-triphosphate + Formate (R00424, EC 3.5.4.16). Catalysed by GTP cyclohydrolase IA: folE.
- 7,8-Dihydroneopterin 3'-triphosphate => 6-Pyruvoyltetrahydropterin. 7,8-Dihydroneopterin 3'-triphosphate <=> 6-Pyruvoyltetrahydropterin + Triphosphate (R04286, EC 4.2.3.12). Catalysed by 6-pyruvoyltetrahydropterin/6-carboxytetrahydropterin synthase: K6V31_01375, queD (K6V31_06140).
- 4-Methyl-5-(2-phosphooxyethyl)thiazole + 4-Amino-5-hydroxymethyl-2-methylpyrimidine diphosphate => Thiamin monophosphate. 4-Amino-5-hydroxymethyl-2-methylpyrimidine diphosphate + 4-Methyl-5-(2-phosphooxyethyl)thiazole <=> Diphosphate + Thiamin monophosphate (R03223, EC 2.5.1.3). Catalysed by thiamine-phosphate pyrophosphorylase: K6V31_02695, K6V31_02720.
- NAD+ => NADP+. ATP + NAD+ <=> ADP + NADP+ (R00104, EC 2.7.1.23). Catalysed by NAD+ kinase: K6V31_14090.
- 6-Hydroxymethyl-7,8-dihydropterin diphosphate => N-[(7,8-Dihydropterin-6-yl)methyl]-4-(beta-D-ribofuranosyl)aniline 5'-phosphate. 6-Hydroxymethyl-7,8-dihydropterin diphosphate + 4-(beta-D-Ribofuranosyl)aniline 5'-phosphate <=> N-[(7,8-Dihydropterin-6-yl)methyl]-4-(beta-D-ribofuranosyl)aniline 5'-phosphate + Diphosphate (R10339, EC 2.5.1.105). Catalysed by 7,8-dihydropterin-6-yl-methyl-4-(beta-D-ribofuranosyl)aminobenzene 5'-phosphate synthase: K6V31_13890.
- Dihydrofolate <=> Folate. Dihydrofolate + NAD+ <=> Folate + NADH + H+ (R02235, EC 1.5.1.3). Catalysed by dihydrofolate reductase: K6V31_01360, K6V31_07320.
- Folate => Tetrahydrofolate. Tetrahydrofolate + 2 NAD+ <=> Folate + 2 NADH + 2 H+ (R00937, EC 1.5.1.3). Catalysed by dihydrofolate reductase: K6V31_01360, K6V31_07320.
- Tetrahydrofolate <=> THF-L-glutamate. ATP + Tetrahydrofolate + L-Glutamate <=> ADP + Orthophosphate + THF-L-glutamate (R00942, EC 6.3.2.17). Catalysed by dihydrofolate synthase / folylpolyglutamate synthase: K6V31_04530.
- Folate => Tetrahydrofolate. Tetrahydrofolate + 2 NADP+ <=> Folate + 2 NADPH + 2 H+ (R00940, EC 1.5.1.3). Catalysed by dihydrofolate reductase: K6V31_01360, K6V31_07320.
- Dihydrofolate <=> Folate. Dihydrofolate + NADP+ <=> Folate + NADPH + H+ (R02236, EC 1.5.1.3). Catalysed by dihydrofolate reductase: K6V31_01360, K6V31_07320.
- 4-Amino-5-hydroxymethyl-2-methylpyrimidine => 4-Amino-2-methyl-5-(phosphooxymethyl)pyrimidine. ATP + 4-Amino-5-hydroxymethyl-2-methylpyrimidine <=> ADP + 4-Amino-2-methyl-5-(phosphooxymethyl)pyrimidine (R03471, EC 2.7.1.49). Catalysed by hydroxymethylpyrimidine/phosphomethylpyrimidine kinase: thiD.
- Enzyme N6-(dihydrolipoyl)lysine <=> Enzyme N6-(lipoyl)lysine. Enzyme N6-(dihydrolipoyl)lysine + NAD+ <=> Enzyme N6-(lipoyl)lysine + NADH + H+ (R07618, EC 1.8.1.4). Catalysed by dihydrolipoyl dehydrogenase: lpdA (K6V31_10725).
- L-Methionine => S-Adenosyl-L-methionine. Orthophosphate + Diphosphate + S-Adenosyl-L-methionine <=> ATP + L-Methionine + H2O (R00177, EC 2.5.1.6). Catalysed by S-adenosylmethionine synthetase: metK (K6V31_10610).
- Cob(I)alamin => Cobamide coenzyme. ATP + Cob(I)alamin <=> Triphosphate + Cobamide coenzyme (R01492, EC 2.5.1.17). Catalysed by cob(I)alamin adenosyltransferase: K6V31_04190, K6V31_09550.
- 7,8-Dihydrobiopterin => Tetrahydrobiopterin. Tetrahydrobiopterin + NADP+ <=> 7,8-Dihydrobiopterin + NADPH + H+ (R11765, EC 1.5.1.3). Catalysed by dihydrofolate reductase: K6V31_01360, K6V31_07320.
- THF-polyglutamate <=> THF-polyglutamate. ATP + THF-polyglutamate(n) + L-Glutamate <=> ADP + Orthophosphate + THF-polyglutamate(n+1) (R04241, EC 6.3.2.17). Catalysed by dihydrofolate synthase / folylpolyglutamate synthase: K6V31_04530.

[Modules complete in this genome]
- Riboflavin biosynthesis, plants and bacteria, GTP => riboflavin/FMN/FAD (M00125)
- Tetrahydrofolate biosynthesis, GTP => THF (M00126)
- De novo pyrimidine biosynthesis, glutamine (+ PRPP) => UMP (M00051)
- C1-unit interconversion, prokaryotes (M00140)
- NAD biosynthesis, aspartate => quinolinate => NAD (M00115)
- Pantothenate biosynthesis, valine/L-aspartate => pantothenate (M00119)
- Coenzyme A biosynthesis, pantothenate => CoA (M00120)
- Cobalamin biosynthesis, cobyrinate a,c-diamide => cobalamin (M00122)
- Lipoic acid biosynthesis, plants and bacteria, octanoyl-ACP => dihydrolipoyl-E2/H (M00881)
